Purine metabolism (De novo) in an organism or community that the file does not name
Subsystem of SRR9222101.asm1 (Gibbons-Lab/2021_microbiome_course_data), a genome-scale metabolic model of an organism or community that the file does not name. It holds 3 reactions and 3 genes.
The model file names no subsystems; reactions are grouped by the subsystem or pathway that their identifiers have in BiGG, VMH, KEGG or MetaCyc, so a group may be only a fragment of its pathway.

1. Phosphoribosylamine---glycine ligase, EC 6.3.4.13
   ATP + Glycine + 5-Phospho-beta-D-ribosylamine ⇌ ADP + N1-(5-Phospho-D-ribosyl)glycinamide + H+ + Phosphate  (cytosol)
   Genes: k141_6_14

2. Phosphoribosylformylglycinamidine cyclo-ligase, EC 6.3.3.1
   ATP + 2-(Formamido)-N1-(5-phospho-D-ribosyl)acetamidine → ADP + 5-amino-1-(5-phospho-D-ribosyl)imidazole + Phosphate + H+  (cytosol)
   Genes: k141_56_118

3. Phosphoribosylaminoimidazole carboxylase  ATP dependent
   5-amino-1-(5-phospho-D-ribosyl)imidazole + ATP + CO2 + H2O → 5-amino-1-(5-phospho-D-ribosyl)imidazole-4-carboxylate + ADP + 2 H+ + Phosphate  (cytosol)
   Genes: k141_56_116

Genes: k141_56_116, k141_6_14, k141_56_118